A KEGG organism pathway
Organism: Herpailurus yagouaroundi (jaguarundi) (Eukaryotes > Animals > Mammals > Carnivora) (part 11 of 15)
Projected from a reference pathway through KEGG orthologs, so not all of it need apply to this organism.

## Further reactions
* 19-Hydroxytestosterone <=> Testosterone. Testosterone + [Reduced NADPH---hemoprotein reductase] + Oxygen <=> 19-Hydroxytestosterone + [Oxidized NADPH---hemoprotein reductase] + H2O (R02501, EC 1.14.14.14). Catalysed by aromatase: CYP19A1.
* Testosterone <=> Androstenediol. Testosterone + H+ + NADH <=> Androstenediol + NAD+ (R02499, EC 1.1.1.145, 5.3.3.1). Catalysed by 3beta-hydroxy-Delta5-steroid dehydrogenase / steroid Delta-isomerase: 121027796.
* Androstenediol <=> Dehydroepiandrosterone. Androstenediol + NAD+ <=> Dehydroepiandrosterone + NADH + H+ (R03406, EC 1.1.1.51). Catalysed by aldo-keto reductase family 1 member C3: 121014878.
* Androstenediol <=> Dehydroepiandrosterone. Androstenediol + NADP+ <=> Dehydroepiandrosterone + NADPH + H+ (R03407, EC 1.1.1.51). Catalysed by aldo-keto reductase family 1 member C3: 121014878.
* Estradiol-17beta <=> Estriol. Estradiol-17beta + H+ + Oxygen + NADPH <=> Estriol + NADP+ + H2O (R03089, EC 1.14.14.1). Catalysed by cytochrome P450 family 1 subfamily A1: 121041992.
* Estriol <=> 16alpha-Hydroxyestrone. Estriol + NAD+ <=> 16alpha-Hydroxyestrone + NADH + H+ (R04681, EC 1.1.1.62). Catalysed by 17beta-estradiol 17-dehydrogenase: HSD17B1; 17beta-estradiol 17-dehydrogenase / very-long-chain 3-oxoacyl-CoA reductase: HSD17B12; 17beta-estradiol 17-dehydrogenase / 3alpha(17beta)-hydroxysteroid dehydrogenase (NAD+): HSD17B2; 17beta-estradiol 17-dehydrogenase / all-trans-retinol dehydrogenase (NAD+) / 3alpha(17beta)-hydroxysteroid dehydrogenase (NAD+): HSD17B6; 17beta-estradiol 17-dehydrogenase / 3alpha(17beta)-hydroxysteroid dehydrogenase (NAD+) / 3-oxoacyl-[acyl-carrier protein] reductase alpha subunit: HSD17B8; 17beta-estradiol 17-dehydrogenase / 3beta-hydroxysteroid 3-dehydrogenase: HSD17B7.
* Estriol <=> 16alpha-Hydroxyestrone. Estriol + NADP+ <=> 16alpha-Hydroxyestrone + NADPH + H+ (R04682, EC 1.1.1.62). Catalysed by 17beta-estradiol 17-dehydrogenase: HSD17B1; 17beta-estradiol 17-dehydrogenase / very-long-chain 3-oxoacyl-CoA reductase: HSD17B12; 17beta-estradiol 17-dehydrogenase / 3alpha(17beta)-hydroxysteroid dehydrogenase (NAD+): HSD17B2; 17beta-estradiol 17-dehydrogenase / all-trans-retinol dehydrogenase (NAD+) / 3alpha(17beta)-hydroxysteroid dehydrogenase (NAD+): HSD17B6; 17beta-estradiol 17-dehydrogenase / 3alpha(17beta)-hydroxysteroid dehydrogenase (NAD+) / 3-oxoacyl-[acyl-carrier protein] reductase alpha subunit: HSD17B8; 17beta-estradiol 17-dehydrogenase / 3beta-hydroxysteroid 3-dehydrogenase: HSD17B7.
* Estrone <=> Estradiol-17beta. Estradiol-17beta + NADP+ <=> Estrone + NADPH + H+ (R02353, EC 1.1.1.51, 1.1.1.62). Catalysed by 17beta-estradiol 17-dehydrogenase: HSD17B1; aldo-keto reductase family 1 member C3: 121014878; 17beta-estradiol 17-dehydrogenase / very-long-chain 3-oxoacyl-CoA reductase: HSD17B12; 17beta-estradiol 17-dehydrogenase / 3alpha(17beta)-hydroxysteroid dehydrogenase (NAD+): HSD17B2; 17beta-estradiol 17-dehydrogenase / all-trans-retinol dehydrogenase (NAD+) / 3alpha(17beta)-hydroxysteroid dehydrogenase (NAD+): HSD17B6; 17beta-estradiol 17-dehydrogenase / 3alpha(17beta)-hydroxysteroid dehydrogenase (NAD+) / 3-oxoacyl-[acyl-carrier protein] reductase alpha subunit: HSD17B8; 17beta-estradiol 17-dehydrogenase / 3beta-hydroxysteroid 3-dehydrogenase: HSD17B7.
* Estrone <=> 16alpha-Hydroxyestrone. Estrone + H+ + Oxygen + NADPH <=> 16alpha-Hydroxyestrone + NADP+ + H2O (R02356, EC 1.14.14.1). Catalysed by cytochrome P450 family 3 subfamily A: 121017808, 121017809.
* Thymidine <=> dTMP. ATP + Thymidine <=> ADP + dTMP (R01567, EC 2.7.1.21). Catalysed by thymidine kinase: TK1 (121017985), TK2 (121045405).
* dTMP <=> dTDP. dTDP + H2O <=> dTMP + Orthophosphate (R02092, EC 3.6.1.5). Catalysed by apyrase: ENTPD8, ENTPD3, ENTPD1.
* dTDP <=> dTTP. dTTP + H2O <=> dTDP + Orthophosphate (R02095, EC 3.6.1.5). Catalysed by apyrase: ENTPD8, ENTPD3, ENTPD1.
* dTTP <=> dTMP. dTTP + H2O <=> dTMP + Diphosphate (R11323, EC 3.6.1.9, 3.6.1.-). Catalysed by ectonucleotide pyrophosphatase/phosphodiesterase family member 1/3: ENPP1, ENPP3; putative bifunctional nucleoside triphosphate pyrophosphatase / methyltransferase: ASMTL.
* Thymidine <=> dTMP. dTMP + H2O <=> Thymidine + Orthophosphate (R01569, EC 3.1.3.5, 3.1.3.89). Catalysed by 5'-nucleotidase: NT5M, NT5C, NT5C1A, NT5C2, NT5C1B, NT5DC4; 5'-deoxynucleotidase: HDDC2; 5'-nucleotidase: NT5E.
* iGb3-Cer + UDP-N-acetyl-D-galactosamine <=> iGb4-Cer. UDP-N-acetyl-D-galactosamine + iGb3-Cer <=> UDP + iGb4-Cer (R11321, EC 2.4.1.79). Catalysed by galactosylgalactosylglucosylceramide beta-D-acetylgalactosaminyltransferase: B3GALNT1.
* iGb4-Cer + UDP-N-acetyl-D-galactosamine <=> (Gal)2 (GalNAc)2 (Glc)1 (Cer)1. UDP-N-acetyl-D-galactosamine + iGb4-Cer <=> UDP + G02977 (R11322, EC 2.4.1.88). Catalysed by globoside alpha-N-acetylgalactosaminyltransferase: 121024025, 121026244.
* Thomsen-Friedenreich antigen <=> Sialyl T antigen. CMP-N-acetylneuraminate + Thomsen-Friedenreich antigen <=> CMP + Sialyl T antigen (R05913, EC 2.4.3.4). Catalysed by beta-galactoside alpha-2,3-sialyltransferase (sialyltransferase 4A): ST3GAL1 (121043082); beta-galactoside alpha-2,3-sialyltransferase (sialyltransferase 4B): ST3GAL2 (121009779).
* Sialyl T antigen <=> (Gal)1 (GalNAc)1 (Neu5Ac)2 (Ser/Thr)1. CMP-N-acetylneuraminate + Sialyl T antigen <=> CMP + G00027 (R05914, EC 2.4.3.3, 2.4.3.7). Catalysed by N-acetylgalactosaminide alpha-2,6-sialyltransferase (sialyltransferase 7C): ST6GALNAC3 (121027334); N-acetylgalactosaminide alpha-2,6-sialyltransferase (sialyltransferase 7D): ST6GALNAC4 (121035034); alpha-N-acetylgalactosaminide alpha-2,6-sialyltransferase (sialyltransferase 7A): ST6GALNAC1 (121017962); alpha-N-acetylgalactosaminide alpha-2,6-sialyltransferase (sialyltransferase 7B): ST6GALNAC2 (121017957).
* (GalNAc)1 (GlcNAc)1 (Ser/Thr)1 <=> (Gal)1 (GalNAc)1 (GlcNAc)1 (Ser/Thr)1. UDP-D-galactose + G00031 <=> UDP + G00032 (R07628, EC 2.4.1.-). Catalysed by beta-1,4-galactosyltransferase 5: B4GALT5.
* Biotin <=> Biotinyl-5'-AMP. ATP + Biotin <=> Diphosphate + Biotinyl-5'-AMP (R01074, EC 6.3.4.10, 6.3.4.11, 6.3.4.15, 6.3.4.9). Catalysed by biotin---protein ligase: HLCS (121035949).
* Biotinyl-5'-AMP <=> Holo-[carboxylase]. Biotinyl-5'-AMP + Apo-[carboxylase] <=> AMP + Holo-[carboxylase] (R05145, EC 6.3.4.10, 6.3.4.11, 6.3.4.15, 6.3.4.9). Catalysed by biotin---protein ligase: HLCS.
* HCO3- <=> CO2. HCO3- + H+ <=> CO2 + H2O (R10092, EC 4.2.1.1). Catalysed by carbonic anhydrase: CA6 (121018084), CA14 (121021005), 121023293, CA5B (121025607), 121025639, CA9 (121034640), CA3 (121038036), CA13 (121038038), CA8 (121038228), CA1 (121038324), CA12 (121041806), CA7 (121045421); carbonic anhydrase 2: CA2 (121038035); carbonic anhydrase 4: CA4 (121044668).
* Starch <=> alpha-D-Glucose. Starch + H2O <=> D-Glucose + Starch (R01790, EC 3.2.1.3). Catalysed by maltase-glucoamylase: MGAM2, MGAM.
* Starch <=> Dextrin. Starch <=> Dextrin + Maltose (R02112, EC 3.2.1.1). Catalysed by alpha-amylase: 121027582.
* Maltodextrin <=> Maltose. Maltodextrin + H2O <=> Maltose (R11262, EC 3.2.1.1). Catalysed by alpha-amylase: 121027582.
* Maltose <=> D-Glucose. Maltose + H2O <=> 2 D-Glucose (R00028, EC 3.2.1.20). Catalysed by maltase-glucoamylase: MGAM2, MGAM; lysosomal alpha-glucosidase: GAA; neutral alpha-glucosidase C: GANC.
* S-Adenosyl-L-homocysteine <=> S-Adenosyl-L-methionine. S-Adenosyl-L-methionine + Glycine <=> S-Adenosyl-L-homocysteine + Sarcosine (R00367, EC 2.1.1.20). Catalysed by glycine N-methyltransferase: GNMT (121029468).
* 6-Pyruvoyltetrahydropterin <=> 6-Lactoyl-5,6,7,8-tetrahydropterin. 6-Lactoyl-5,6,7,8-tetrahydropterin + NADP+ <=> 6-Pyruvoyltetrahydropterin + NADPH + H+ (R04285, EC 1.1.1.184, 1.1.1.21). Catalysed by aldehyde reductase: AKR1B1; carbonyl reductase 1: 121026601, 121026604, 121026606, 121026608, 121026610, 121035958, 121035960, 121036456.
* 6-Lactoyl-5,6,7,8-tetrahydropterin <=> Tetrahydrobiopterin. Tetrahydrobiopterin + NADP+ <=> 6-Lactoyl-5,6,7,8-tetrahydropterin + NADPH + H+ (R01813, EC 1.1.1.153). Catalysed by sepiapterin reductase: SPR.
* Tetrahydrobiopterin <=> Dihydrobiopterin. Dihydrobiopterin + NADH + H+ <=> Tetrahydrobiopterin + NAD+ (R01793, EC 1.5.1.34). Catalysed by dihydropteridine reductase: QDPR (121037866).
* 7,8-Dihydrobiopterin <=> Sepiapterin. 7,8-Dihydrobiopterin + NADP+ <=> Sepiapterin + NADPH + H+ (R02975, EC 1.1.1.153, 1.1.1.184). Catalysed by sepiapterin reductase: SPR; carbonyl reductase 1: 121026601, 121026604, 121026606, 121026608, 121026610, 121035958, 121035960, 121036456.
* Tetrahydrobiopterin <=> Dihydrobiopterin. Dihydrobiopterin + NADPH + H+ <=> Tetrahydrobiopterin + NADP+ (R01794, EC 1.5.1.34). Catalysed by dihydropteridine reductase: QDPR.
* Tetrahydrobiopterin <=> 4a-Hydroxytetrahydrobiopterin. L-Phenylalanine + Tetrahydrobiopterin + Oxygen <=> L-Tyrosine + 4a-Hydroxytetrahydrobiopterin (R07211, EC 1.14.16.1). Catalysed by phenylalanine-4-hydroxylase: PAH.
* 4a-Hydroxytetrahydrobiopterin <=> Dihydrobiopterin. 4a-Hydroxytetrahydrobiopterin <=> Dihydrobiopterin + H2O (R04734, EC 4.2.1.96). Catalysed by 4a-hydroxytetrahydrobiopterin dehydratase: PCBD2 (121010720), PCBD1 (121036749), 121036814.
* Tetrahydrobiopterin <=> 4a-Hydroxytetrahydrobiopterin. L-Tyrosine + Tetrahydrobiopterin + Oxygen <=> 3,4-Dihydroxy-L-phenylalanine + 4a-Hydroxytetrahydrobiopterin (R07212, EC 1.14.16.2). Catalysed by tyrosine 3-monooxygenase: TH.
* Tetrahydrobiopterin <=> 4a-Hydroxytetrahydrobiopterin. L-Tryptophan + Tetrahydrobiopterin + Oxygen <=> 5-Hydroxy-L-tryptophan + 4a-Hydroxytetrahydrobiopterin (R07213, EC 1.14.16.4). Catalysed by tryptophan 5-monooxygenase: TPH2, TPH1.
* Tetrahydrobiopterin <=> 6-(1'-Hydroxy-2'-oxopropyl)-tetrahydropterin. Tetrahydrobiopterin + NADP+ <=> 6-(1'-Hydroxy-2'-oxopropyl)-tetrahydropterin + NADPH + H+ (R11764, EC 1.1.1.21). Catalysed by aldehyde reductase: AKR1B1.
* 6-(1'-Hydroxy-2'-oxopropyl)-tetrahydropterin <=> 6-Pyruvoyltetrahydropterin. 6-(1'-Hydroxy-2'-oxopropyl)-tetrahydropterin + NADP+ <=> 6-Pyruvoyltetrahydropterin + NADPH + H+ (R11763, EC 1.1.1.153, 1.1.1.213). Catalysed by sepiapterin reductase: SPR; aldo-keto reductase family 1 member C3: 121014878.
* Tetrahydrobiopterin <=> 7,8-Dihydrobiopterin. Tetrahydrobiopterin + NADP+ <=> 7,8-Dihydrobiopterin + NADPH + H+ (R11765, EC 1.5.1.3). Catalysed by dihydrofolate reductase: DHFR.
* Naringenin <=> Naringenin 7-O-beta-D-glucoside. Naringenin 7-O-beta-D-glucoside + H2O <=> Naringenin + beta-D-Glucose (R13081, EC 3.2.1.21). Catalysed by beta-glucosidase: 121037505.
* N-Acetylneuraminate <=> N-Acetyl-D-mannosamine. N-Acetylneuraminate <=> N-Acetyl-D-mannosamine + Pyruvate (R01811, EC 4.1.3.3). Catalysed by N-acetylneuraminate lyase: NPL (121011820).
* Tyramine <=> 4-Hydroxyphenylacetaldehyde. Tyramine + H2O + Oxygen <=> 4-Hydroxyphenylacetaldehyde + Ammonia + Hydrogen peroxide (R02382, EC 1.4.3.21, 1.4.3.4). Catalysed by monoamine oxidase: MAOB, MAOA; primary-amine oxidase: 121026325, 121026328, AOC2.
* Very-long-chain acyl-CoA <=> Very-long-chain trans-2,3-dehydroacyl-CoA. Very-long-chain acyl-CoA + NADP+ <=> Very-long-chain trans-2,3-dehydroacyl-CoA + NADPH + H+ (R10828, EC 1.3.1.93). Catalysed by very-long-chain enoyl-CoA reductase: TECR (121024688).
* 1,3-Diaminopropane <=> 3-Aminopropanal. 1,3-Diaminopropane + Oxygen + H2O <=> 3-Aminopropanal + Ammonia + Hydrogen peroxide (R03139, EC 1.4.3.21). Catalysed by primary-amine oxidase: 121026325, 121026328, AOC2.
* (S)-4-Hydroxymandelonitrile <=> Dhurrin. Dhurrin + H2O <=> (S)-4-Hydroxymandelonitrile + beta-D-Glucose (R10035, EC 3.2.1.21). Catalysed by beta-glucosidase: 121037505.
* Sphinganine <=> Sphinganine 1-phosphate. ATP + Sphinganine <=> ADP + Sphinganine 1-phosphate (R02976, EC 2.7.1.91). Catalysed by sphingosine kinase: SPHK1, SPHK2.
* Sphinganine 1-phosphate <=> Ethanolamine phosphate. Sphinganine 1-phosphate <=> Ethanolamine phosphate + Hexadecanal (R02464, EC 4.1.2.27). Catalysed by sphinganine-1-phosphate aldolase: SGPL1.
* Ethanolamine phosphate <=> Acetaldehyde. Ethanolamine phosphate + H2O <=> Acetaldehyde + Ammonia + Orthophosphate (R00748, EC 4.2.3.2). Catalysed by ethanolamine-phosphate phospho-lyase: ETNPPL (121031390).
* Sphinganine <=> Dihydroceramide. Dihydroceramide + H2O <=> Fatty acid + Sphinganine (R06518, EC 3.5.1.23). Catalysed by dihydroceramidase: ACER3 (121039320); acid ceramidase: ASAH1; neutral ceramidase: ASAH2.
* Sphinganine <=> Sphinganine 1-phosphate. Sphinganine 1-phosphate + H2O <=> Sphinganine + Orthophosphate (R06520, EC 3.1.3.4). Catalysed by phospholipid phosphatase: PLPP1, PLPP2, PLPP3; sphingosine-1-phosphate phosphatase 1: SGPP1 (121031883); sphingosine-1-phosphate phosphotase 2: SGPP2 (121014504).
* Phytosphingosine <=> Phytoceramide. Phytoceramide + H2O <=> Fatty acid + Phytosphingosine (R06528, EC 3.5.1.23). Catalysed by acid ceramidase: ASAH1; neutral ceramidase: ASAH2.
* N-Acylsphingosine <=> Sphingosine. Acyl-CoA + Sphingosine <=> CoA + N-Acylsphingosine (R01496, EC 2.3.1.291, 2.3.1.297, 2.3.1.298, 2.3.1.299). Catalysed by sphingoid base N-stearoyltransferase: CERS1; sphingoid base N-palmitoyltransferase: CERS6, CERS5; very-long-chain ceramide synthase: CERS4, CERS2; very-long-chain ceramide synthase / ultra-long-chain ceramide synthase: CERS3.
* Sphingosine <=> Psychosine. UDP-alpha-D-galactose + Sphingosine <=> UDP + Psychosine (R01928, EC 2.4.1.47). Catalysed by ceramide galactosyltransferase: UGT8.
* Sphingosine <=> Sphingosine 1-phosphate. Sphingosine 1-phosphate + H2O <=> Sphingosine + Orthophosphate (R06521, EC 3.1.3.4). Catalysed by phospholipid phosphatase: PLPP1, PLPP2, PLPP3; sphingosine-1-phosphate phosphatase 1: SGPP1; sphingosine-1-phosphate phosphotase 2: SGPP2.
* Sphingosine <=> Psychosine. Psychosine + H2O <=> D-Galactose + Sphingosine (R13179, EC 3.2.1.46). Catalysed by galactosylceramidase: GALC (121032151).
* N-Acylsphingosine <=> Glucosylceramide. Glucosylceramide + H2O <=> D-Glucose + N-Acylsphingosine (R01498, EC 3.2.1.45). Catalysed by glucosylceramidase: GBA1 (121015641); non-lysosomal glucosylceramidase: GBA2 (121034639).
* N-Acylsphingosine <=> Sphingomyelin. Sphingomyelin + H2O <=> N-Acylsphingosine + Choline phosphate (R02541, EC 3.1.4.12). Catalysed by sphingomyelin phosphodiesterase: SMPD1 (121021205); sphingomyelin phosphodiesterase 2: SMPD2 (121029884); sphingomyelin phosphodiesterase 3: SMPD3 (121009698); sphingomyelin phosphodiesterase 4: SMPD4 (121021272); ectonucleotide pyrophosphatase/phosphodiesterase family member 7: ENPP7 (121018135), 121019819.
* N-Acylsphingosine <=> Galactosylceramide. Galactosylceramide + H2O <=> D-Galactose + N-Acylsphingosine (R03617, EC 3.2.1.46). Catalysed by galactosylceramidase: GALC.
* Galactosylceramide <=> GM4. Galactosylceramide + N-Acetylneuraminate <=> GM4 + H2O (R04018, EC 3.2.1.18). Catalysed by sialidase-1: NEU1 (121022340); sialidase-2/3/4: NEU4 (121014304), NEU2 (121014412), NEU3 (121039279).
* Galactosylceramide <=> Sulfatide. Sulfatide + H2O <=> Galactosylceramide + Sulfate (R04856, EC 3.1.6.8). Catalysed by arylsulfatase A: ARSA (121040096).
* N-Acylsphingosine <=> Ceramide 1-phosphate. Ceramide 1-phosphate + H2O <=> N-Acylsphingosine + Orthophosphate (R06522, EC 3.1.3.4). Catalysed by phospholipid phosphatase: PLPP1, PLPP2, PLPP3; sphingosine-1-phosphate phosphatase 1: SGPP1; sphingosine-1-phosphate phosphotase 2: SGPP2.
* N-Acylsphingosine <=> Sphingomyelin. N-Acylsphingosine + Phosphatidylcholine <=> Sphingomyelin + 1,2-Diacyl-sn-glycerol (R08969, EC 2.7.8.27). Catalysed by sphingomyelin synthase / ceramide phosphoethanolamine synthase / phosphatidylethanolamine phospholipase C: SGMS1 (121016560), SGMS2 (121031520).
* S-(Hydroxymethyl)glutathione <=> S-Formylglutathione. S-(Hydroxymethyl)glutathione + NAD+ <=> S-Formylglutathione + NADH + H+ (R06983, EC 1.1.1.284). Catalysed by S-(hydroxymethyl)glutathione dehydrogenase / alcohol dehydrogenase: ADH5.
* S-Formylglutathione <=> Formate. S-Formylglutathione + H2O <=> Formate + Glutathione (R00527, EC 3.1.2.12). Catalysed by S-formylglutathione hydrolase: ESD (121012965).
* (GlcNAc)2 (Man)5 (Asn)1 <=> (GlcNAc)3 (Man)5 (Asn)1. UDP-N-acetyl-D-glucosamine + G00012 <=> UDP + G00013 (R05983, EC 2.4.1.101). Catalysed by alpha-1,3-mannosyl-glycoprotein beta-1,2-N-acetylglucosaminyltransferase: MGAT1 (121016650).
* (GalNAc)2 (GlcA)1 (S)2 <=> DWA-2. G12336 + H2O <=> DWA-2 + N-Acetylgalactosamine 4-sulfate (R07825, EC 3.2.1.35). Catalysed by hyaluronoglucosaminidase: HYAL2, HYAL3, SPAM1, 121028401, HYAL4.
* Molybdoenzyme molybdenum cofactor <=> Thio-molybdenum cofactor. Molybdoenzyme molybdenum cofactor + L-Cysteine + Reduced acceptor + H+ <=> Thio-molybdenum cofactor + L-Alanine + H2O + Acceptor (R11583, EC 2.8.1.9). Catalysed by molybdenum cofactor sulfurtransferase: MOCOS (121032717).
* Dopamine <=> 3,4-Dihydroxyphenylacetaldehyde. Dopamine + H2O + Oxygen <=> 3,4-Dihydroxyphenylacetaldehyde + Ammonia + Hydrogen peroxide (R04300, EC 1.4.3.21, 1.4.3.4). Catalysed by monoamine oxidase: MAOB, MAOA; primary-amine oxidase: 121026325, 121026328, AOC2.
* Dopamine <=> 3-Methoxytyramine. S-Adenosyl-L-methionine + Dopamine <=> S-Adenosyl-L-homocysteine + 3-Methoxytyramine (R04301, EC 2.1.1.6). Catalysed by catechol O-methyltransferase: COMT (121023290), 121039222.
* 3-Methoxytyramine <=> 3-Methoxy-4-hydroxyphenylacetaldehyde. 3-Methoxytyramine + H2O + Oxygen <=> 3-Methoxy-4-hydroxyphenylacetaldehyde + Hydrogen peroxide + Ammonia (R04890, EC 1.4.3.4). Catalysed by monoamine oxidase: MAOB, MAOA.
* 3-Methoxy-4-hydroxyphenylacetaldehyde <=> Homovanillate. 3-Methoxy-4-hydroxyphenylacetaldehyde + NAD+ + H2O <=> Homovanillate + NADH + H+ (R04888, EC 1.2.1.5). Catalysed by aldehyde dehydrogenase (NAD(P)+): ALDH3A1, 121023773, ALDH3B1.
* Homovanillate <=> 3,4-Dihydroxyphenylacetate. S-Adenosyl-L-methionine + 3,4-Dihydroxyphenylacetate <=> S-Adenosyl-L-homocysteine + Homovanillate (R03304, EC 2.1.1.6). Catalysed by catechol O-methyltransferase: COMT, 121039222.
* 3-Methoxy-4-hydroxyphenylacetaldehyde <=> Homovanillate. 3-Methoxy-4-hydroxyphenylacetaldehyde + NADP+ + H2O <=> Homovanillate + NADPH + H+ (R04889, EC 1.2.1.5). Catalysed by aldehyde dehydrogenase (NAD(P)+): ALDH3A1, 121023773, ALDH3B1.
* gamma-L-Glutamyl-L-cysteine <=> 5-Oxoproline + L-Cysteine (R02743, EC 4.3.2.9). Catalysed by gamma-glutamylcyclotransferase: GGCT (121028528).
* 5-Oxoproline <=> L-Glutamate. ATP + 5-Oxoproline + 2 H2O <=> ADP + Orthophosphate + L-Glutamate (R00251, EC 3.5.2.9). Catalysed by 5-oxoprolinase (ATP-hydrolysing): OPLAH (121043128).
* Propanoate <=> Propanoyl-CoA. ATP + Propanoate + CoA <=> AMP + Diphosphate + Propanoyl-CoA (R00925, EC 6.2.1.1, 6.2.1.17). Catalysed by acetyl-CoA synthetase: ACSS2, ACSS1; propionyl-CoA synthetase: ACSS3 (121040691).
* D-Tagatose 6-phosphate <=> D-Tagatose 1,6-bisphosphate. D-Tagatose 6-phosphate + ATP <=> D-Tagatose 1,6-bisphosphate + ADP (R03236, EC 2.7.1.11). Catalysed by 6-phosphofructokinase 1: 121014893, PFKL, PFKM.
* D-Tagatose 6-phosphate <=> D-Tagatose 1,6-bisphosphate. CTP + D-Tagatose 6-phosphate <=> CDP + D-Tagatose 1,6-bisphosphate (R03237, EC 2.7.1.11). Catalysed by 6-phosphofructokinase 1: 121014893, PFKL, PFKM.
* D-Tagatose 6-phosphate <=> D-Tagatose 1,6-bisphosphate. UTP + D-Tagatose 6-phosphate <=> UDP + D-Tagatose 1,6-bisphosphate (R03238, EC 2.7.1.11). Catalysed by 6-phosphofructokinase 1: 121014893, PFKL, PFKM.
* D-Tagatose 6-phosphate <=> D-Tagatose 1,6-bisphosphate. ITP + D-Tagatose 6-phosphate <=> IDP + D-Tagatose 1,6-bisphosphate (R03239, EC 2.7.1.11). Catalysed by 6-phosphofructokinase 1: 121014893, PFKL, PFKM.
* D-myo-Inositol 1,4,5-trisphosphate <=> 1D-myo-Inositol 1,4-bisphosphate. D-myo-Inositol 1,4,5-trisphosphate + H2O <=> 1D-myo-Inositol 1,4-bisphosphate + Orthophosphate (R03394, EC 3.1.3.56). Catalysed by inositol polyphosphate 5-phosphatase INPP5A: INPP5A; inositol polyphosphate 5-phosphatase INPP5J/K: INPP5K, INPP5J.
* 1D-myo-Inositol 1,4-bisphosphate <=> myo-Inositol 4-phosphate. 1D-myo-Inositol 1,4-bisphosphate + H2O <=> myo-Inositol 4-phosphate + Orthophosphate (R03393, EC 3.1.3.57). Catalysed by inositol polyphosphate 1-phosphatase: INPP1.
* myo-Inositol 4-phosphate <=> myo-Inositol. myo-Inositol 4-phosphate + H2O <=> myo-Inositol + Orthophosphate (R01186, EC 3.1.3.25). Catalysed by myo-inositol-1(or 4)-monophosphatase: IMPA2, IMPA1.
* D-myo-Inositol 1,4,5-trisphosphate <=> 1D-myo-Inositol 1,3,4,5-tetrakisphosphate. 1D-myo-Inositol 1,3,4,5-tetrakisphosphate + H2O <=> D-myo-Inositol 1,4,5-trisphosphate + Orthophosphate (R03434, EC 3.1.3.62). Catalysed by multiple inositol-polyphosphate phosphatase / 2,3-bisphosphoglycerate 3-phosphatase: MINPP1.
* 1D-myo-Inositol 1,3,4,5-tetrakisphosphate <=> 1D-myo-Inositol 1,3,4-trisphosphate. ATP + 1D-myo-Inositol 1,3,4-trisphosphate <=> ADP + 1D-myo-Inositol 1,3,4,5-tetrakisphosphate (R03428, EC 2.7.1.159). Catalysed by inositol-1,3,4-trisphosphate 5/6-kinase / inositol-tetrakisphosphate 1-kinase: ITPK1.
* D-myo-Inositol 1,4,5-trisphosphate <=> 1D-myo-Inositol 1,4,5,6-tetrakisphosphate. ATP + D-myo-Inositol 1,4,5-trisphosphate <=> ADP + 1D-myo-Inositol 1,4,5,6-tetrakisphosphate (R05800, EC 2.7.1.151). Catalysed by inositol-polyphosphate multikinase: IPMK.
* 1D-myo-Inositol 1,4,5,6-tetrakisphosphate <=> 1D-myo-Inositol 1,3,4,5,6-pentakisphosphate. ATP + 1D-myo-Inositol 1,4,5,6-tetrakisphosphate <=> ADP + 1D-myo-Inositol 1,3,4,5,6-pentakisphosphate (R05801, EC 2.7.1.151). Catalysed by inositol-polyphosphate multikinase: IPMK.
* Putrescine <=> 4-Aminobutyraldehyde. Putrescine + Oxygen + H2O <=> 4-Aminobutyraldehyde + Ammonia + Hydrogen peroxide (R01151, EC 1.4.3.22). Catalysed by diamine oxidase: AOC1.
* 4-Aminobutyraldehyde <=> 4-Aminobutanoate. 4-Aminobutyraldehyde + NADP+ + H2O <=> 4-Aminobutanoate + NADPH + H+ (R01986, EC 1.2.1.3). Catalysed by aldehyde dehydrogenase (NAD+): ALDH2, ALDH3A2, ALDH16A1, ALDH1B1; aldehyde dehydrogenase family 9 member A1: ALDH9A1; aldehyde dehydrogenase family 7 member A1: ALDH7A1.
* 4-Aminobutyraldehyde <=> 4-Aminobutanoate. 4-Aminobutyraldehyde + NAD+ + H2O <=> 4-Aminobutanoate + NADH + H+ (R02549, EC 1.2.1.3). Catalysed by aldehyde dehydrogenase (NAD+): ALDH2, ALDH3A2, ALDH16A1, ALDH1B1; aldehyde dehydrogenase family 9 member A1: ALDH9A1; aldehyde dehydrogenase family 7 member A1: ALDH7A1.
* N-Methylputrescine <=> 1-Methylpyrrolinium. N-Methylputrescine + Oxygen + H+ <=> 1-Methylpyrrolinium + Hydrogen peroxide + Ammonia (R04027, EC 1.4.3.21). Catalysed by primary-amine oxidase: 121026325, 121026328, AOC2.
* Putrescine <=> N-Acetylputrescine. Acetyl-CoA + Putrescine <=> CoA + N-Acetylputrescine (R01154, EC 2.3.1.57). Catalysed by diamine N-acetyltransferase: SAT2 (121015985), SAT1 (121025914).
* Spermidine <=> Spermine. S-Adenosylmethioninamine + Spermidine <=> 5'-Methylthioadenosine + Spermine (R02869, EC 2.5.1.22). Catalysed by spermine synthase: SMS (121026096).
* 5-Hydroxy-L-tryptophan <=> 5-Hydroxy-N-formylkynurenine. 5-Hydroxy-L-tryptophan + Oxygen <=> 5-Hydroxy-N-formylkynurenine (R02702, EC 1.13.11.52). Catalysed by indoleamine 2,3-dioxygenase: IDO1, IDO2.
* 5-Hydroxy-N-formylkynurenine <=> 5-Hydroxykynurenine. 5-Hydroxy-N-formylkynurenine + H2O <=> 5-Hydroxykynurenine + Formate (R04911, EC 3.5.1.9). Catalysed by arylformamidase: AFMID.
* L-Noradrenaline <=> 3,4-Dihydroxymandelaldehyde. L-Noradrenaline + H2O + Oxygen <=> 3,4-Dihydroxymandelaldehyde + Ammonia + Hydrogen peroxide (R02532, EC 1.4.3.4). Catalysed by monoamine oxidase: MAOB, MAOA.
* 3,4-Dihydroxymandelaldehyde <=> L-Adrenaline. L-Adrenaline + H2O + Oxygen <=> 3,4-Dihydroxymandelaldehyde + Methylamine + Hydrogen peroxide (R02919, EC 1.4.3.4). Catalysed by monoamine oxidase: MAOB, MAOA.
* L-Adrenaline <=> L-Metanephrine. S-Adenosyl-L-methionine + L-Adrenaline <=> S-Adenosyl-L-homocysteine + L-Metanephrine (R02920, EC 2.1.1.6). Catalysed by catechol O-methyltransferase: COMT, 121039222.
* L-Metanephrine <=> 3-Methoxy-4-hydroxyphenylglycolaldehyde. L-Metanephrine + H2O + Oxygen <=> 3-Methoxy-4-hydroxyphenylglycolaldehyde + Hydrogen peroxide + Methylamine (R04894, EC 1.4.3.4). Catalysed by monoamine oxidase: MAOB, MAOA.
* 3-Methoxy-4-hydroxyphenylglycolaldehyde <=> 3-Methoxy-4-hydroxymandelate. 3-Methoxy-4-hydroxyphenylglycolaldehyde + NAD+ + H2O <=> 3-Methoxy-4-hydroxymandelate + NADH + H+ (R04891, EC 1.2.1.5). Catalysed by aldehyde dehydrogenase (NAD(P)+): ALDH3A1, 121023773, ALDH3B1.
* 3-Methoxy-4-hydroxyphenylglycolaldehyde <=> 3-Methoxy-4-hydroxymandelate. 3-Methoxy-4-hydroxyphenylglycolaldehyde + NADP+ + H2O <=> 3-Methoxy-4-hydroxymandelate + NADPH + H+ (R04892, EC 1.2.1.5). Catalysed by aldehyde dehydrogenase (NAD(P)+): ALDH3A1, 121023773, ALDH3B1.
* 3,4-Dihydroxymandelaldehyde <=> 3,4-Dihydroxyphenylethyleneglycol. 3,4-Dihydroxyphenylethyleneglycol + NAD+ <=> 3,4-Dihydroxymandelaldehyde + NADH + H+ (R04880, EC 1.1.1.1). Catalysed by S-(hydroxymethyl)glutathione dehydrogenase / alcohol dehydrogenase: ADH5; alcohol dehydrogenase 1/7: 121032076; alcohol dehydrogenase 4: ADH4.
* 3,4-Dihydroxyphenylethyleneglycol <=> 3-Methoxy-4-hydroxyphenylethyleneglycol. S-Adenosyl-L-methionine + 3,4-Dihydroxyphenylethyleneglycol <=> S-Adenosyl-L-homocysteine + 3-Methoxy-4-hydroxyphenylethyleneglycol (R04881, EC 2.1.1.6). Catalysed by catechol O-methyltransferase: COMT, 121039222.
* 3,4-Dihydroxymandelaldehyde <=> 3,4-Dihydroxymandelate. 3,4-Dihydroxymandelaldehyde + NAD+ + H2O <=> 3,4-Dihydroxymandelate + NADH + H+ (R04882, EC 1.2.1.5). Catalysed by aldehyde dehydrogenase (NAD(P)+): ALDH3A1, 121023773, ALDH3B1.
* 3,4-Dihydroxymandelate <=> 3-Methoxy-4-hydroxymandelate. S-Adenosyl-L-methionine + 3,4-Dihydroxymandelate <=> S-Adenosyl-L-homocysteine + 3-Methoxy-4-hydroxymandelate (R04887, EC 2.1.1.6). Catalysed by catechol O-methyltransferase: COMT, 121039222.
* 3,4-Dihydroxymandelaldehyde <=> 3,4-Dihydroxymandelate. 3,4-Dihydroxymandelaldehyde + NADP+ + H2O <=> 3,4-Dihydroxymandelate + NADPH + H+ (R04883, EC 1.2.1.5). Catalysed by aldehyde dehydrogenase (NAD(P)+): ALDH3A1, 121023773, ALDH3B1.
* L-Noradrenaline <=> L-Normetanephrine. S-Adenosyl-L-methionine + L-Noradrenaline <=> S-Adenosyl-L-homocysteine + L-Normetanephrine (R02534, EC 2.1.1.6). Catalysed by catechol O-methyltransferase: COMT, 121039222.
* L-Normetanephrine <=> 3-Methoxy-4-hydroxyphenylglycolaldehyde. L-Normetanephrine + H2O + Oxygen <=> 3-Methoxy-4-hydroxyphenylglycolaldehyde + Ammonia + Hydrogen peroxide (R04893, EC 1.4.3.4). Catalysed by monoamine oxidase: MAOB, MAOA.
* L-Glutamate 5-semialdehyde <=> L-Glutamate. L-Glutamate 5-semialdehyde + NAD+ + H2O <=> L-Glutamate + NADH + H+ (R00245, EC 1.2.1.88). Catalysed by 1-pyrroline-5-carboxylate dehydrogenase: ALDH4A1.
* 3'-Phosphoadenylyl sulfate <=> Adenylyl sulfate. 3'-Phosphoadenylyl sulfate + H2O <=> Adenylyl sulfate + Orthophosphate (R00508, EC 3.1.3.7). Catalysed by 3'(2'), 5'-bisphosphate nucleotidase: BPNT1 (121020842); Golgi-resident PAP phosphatase: BPNT2 (121038303).

The pathway described above: Metabolic pathways - Herpailurus yagouaroundi (jaguarundi)
KEGG pathway pyu01100
